Miscellaneous in Homo sapiens
Subsystem of blankName (saracardoso/Metabolic_Models), a genome-scale metabolic model of Homo sapiens. It holds 53 reactions and 68 genes.

reaction | equation | compartment | EC | gene rule | PMID
MAR05407 | CO2 + H2O → carbonate | extracellular | 4.2.1.1 | CA12 or CA2 or CA9 or CA14 or CA6 or CA1 or NAE1 or CA3 or CA4 or CA7 or CA5B or CA5A or CA8 or CA13 | 10938543, 11493685, 12713833, 12747791, 14640555, 17259996, 17504134, 17826101, 7011879, 7672338 Closed in the default model.
MAR05409 | carbonate → H+ + HCO3- | extracellular | - | - | - Closed in the default model.
MAR03955 | CO2 + H2O → H+ + HCO3- | cytosol | 4.2.1.1 | CA12 or CA2 or CA9 or CA14 or CA6 or CA1 or NAE1 or CA3 or CA4 or CA7 or CA5B or CA5A or CA8 or CA13 | -
MAR08749 | H+ + HCO3- → carbonate | cytosol | - | - | - Closed in the default model.
MAR03984 | 2 H2O2 → 2 H2O + O2 | peroxisome | 1.11.1.6 | CAT or ABTB2 | 12054464, 1657986
MAR04201 | H2O2 + methanol → formaldehyde + 2 H2O | cytosol | 1.11.1.6, 1.11.1.7 | PRDX6 or EPX or CAT or PXDN or PXDNL or LPO | 12054464 Closed in the default model.
MAR04202 | methanol + NAD+ → formaldehyde + H+ + NADH | cytosol | 1.1.1.244 | ADHFE1 or ADH6 or PTGR3 or ADH1A or ADH7 or ADH1B or ADH5 or ADH4 or ADH1C | - Closed in the default model.
MAR05127 | NH4+ → H+ + NH3 | cytosol | - | - | - Closed in the default model.
MAR05128 | NH4+ → H+ + NH3 | extracellular | - | - | - Closed in the default model.
MAR05363 | H2O + triphosphate → H+ + Pi + PPi | cytosol | 3.6.1.25 | - | 11278456
MAR05406 | CO2 + H2O → carbonate | cytosol | 4.2.1.1 | CA12 or CA2 or CA9 or CA14 or CA6 or CA1 or NAE1 or CA3 or CA4 or CA7 or CA5B or CA5A or CA8 or CA13 | 10938543, 11493685, 12713833, 12747791, 14640555, 17259996, 17504134, 17826101, 7011879, 7672338 Closed in the default model.
MAR07794 | H2O + PPi → H+ + 2 Pi | nucleus | - | LHPP or PPA2 or PRUNE1 or PPA1 | -
MAR08617 | H2O + triphosphate → H+ + Pi + PPi | mitochondria | - | - | -
MAR08750 | H+ + HCO3- ⇌ carbonate | mitochondria | - | - | -
MAR08751 | CO2 + H2O ⇌ carbonate | mitochondria | 4.2.1.1 | CA5B or CA5A | -
MAR08752 | H2O2 + methanol → formaldehyde + 2 H2O | lysosome | 1.11.1.7, 1.11.1.8, 1.11.2.2 | MPO or TPO or PRDX6 or EPX or LPO | - Closed in the default model.
Thioredoxin (Ubiquinone 10) Reductase (NADPH) | H+ + NADPH + ubiquinone → NADP+ + ubiquinol | cytosol | 1.8.1.9 | TXNRD1 | 12435734, 8577704, 8999974
Thioredoxin (Ubiquinone 10) Reductase (NADH) | H+ + NADH + ubiquinone → NAD+ + ubiquinol | cytosol | 1.8.1.9 | TXNRD1 | 12435734, 8577704, 8999974
Steroyl Coenzyme A, Hydrogen-Donor:Oxygen Oxidoreductase Polyunsaturated Fatty Acid Biosynthesis | 2 ferrocytochrome B5 + 2 H+ + O2 + palmitoyl-CoA → 2 ferricytochrome B5 + 2 H2O + palmitoleoyl-CoA | cytosol | 1.14.19.1 | SCD or SCD5 | 15907797, 17530838, 18286258 Closed in the default model.
Steroyl Coenzyme A, Hydrogen-Donor:Oxygen Oxidoreductase Polyunsaturated Fatty Acid Biosynthesis | 2 ferrocytochrome B5 + 2 H+ + O2 + stearoyl-CoA → 2 ferricytochrome B5 + 2 H2O + oleoyl-CoA | cytosol | 1.14.19.1 | SCD or SCD5 | 15907797, 17530838, 18286258
2-Amino-4-Hydroxy-6- (Erythro-1, 2, 3-Trihydroxypropyl) Dihydropteridine Triphosphate Phosphohydrolase (Alkaline Optimum) | 3 H2O + 6-[(1S,2R)-1,2-dihydroxy-3-triphosphooxypropyl]-7,8-dihydropterin → dihydroneopterin + 2 H+ + 3 Pi | extracellular | 3.1.3.1 | ALPL | 1730777 Closed in the default model.
3, 4-Dihydroxymandelaldehyde:NAD+ Oxidoreductase Tyrosine Metabolism | H2O + NAD+ + 3,4-dihydroxymandelaldehyde → 2 H+ + NADH + 3,4-dihydroxymandelate | mitochondria | 1.2.1.5 | ALDH3B1 or ALDH3A1 or ALDH3B2 or ALDH1A3 | 10424772, 11958479, 3466164 Closed in the default model.
3, 4-Dihydroxymandelaldehyde:NADP+ Oxidoreductase Tyrosine Metabolism | H2O + NADP+ + 3,4-dihydroxymandelaldehyde → 2 H+ + NADPH + 3,4-dihydroxymandelate | mitochondria | 1.2.1.5 | ALDH3B1 or ALDH3A1 or ALDH3B2 or ALDH1A3 | 11790142, 12604221 Closed in the default model.
3-Methoxy-4-Hydroxyphenylacetaldehyde:NAD+ Oxidoreductase Tyrosine Metabolism | H2O + NAD+ + 3-methoxy-4-hydroxyphenylacetaldehyde → 2 H+ + NADH + homovanillate | mitochondria | 1.2.1.5 | ALDH3B1 or ALDH3A1 or ALDH3B2 or ALDH1A3 | 17379813, 18621017 Closed in the default model.
3-Methoxy-4-Hydroxyphenylacetaldehyde:NADP+ Oxidoreductase Tyrosine Metabolism | H2O + NADP+ + 3-methoxy-4-hydroxyphenylacetaldehyde → 2 H+ + NADPH + homovanillate | mitochondria | 1.2.1.5 | ALDH3B1 or ALDH3A1 or ALDH3B2 or ALDH1A3 | 1898068 Closed in the default model.
3-Methoxy-4-Hydroxyphenylglycolaldehyde:NAD+ Oxidoreductase Tyrosine Metabolism | H2O + NAD+ + 3-methoxy-4-hydroxyphenylglycolaldehyde → 2 H+ + NADH + vanillylmandelate | mitochondria | 1.2.1.5 | ALDH3B1 or ALDH3A1 or ALDH3B2 or ALDH1A3 | 17379813, 18621017 Closed in the default model.
3-Methoxy-4-Hydroxyphenylglycolaldehyde:NADP+ Oxidoreductase Tyrosine Metabolism | H2O + NADP+ + 3-methoxy-4-hydroxyphenylglycolaldehyde → 2 H+ + NADPH + vanillylmandelate | mitochondria | 1.2.1.5 | ALDH3B1 or ALDH3A1 or ALDH3B2 or ALDH1A3 | 17379813, 18621017 Closed in the default model.
Uroporphyrinogen I Carboxy-Lyase | 4 H+ + uroporphyrinogen I ⇌ 4 CO2 + coproporphyrinogen I | extracellular | 4.1.1.37 | UROD | 17360334
Sterol O-Acyltransferase | cholesterol + (2E)-hexadecenoyl-CoA → cholesterol-ester-palmn + CoA | endoplasmic reticulum | 2.3.1.26 | SOAT1 or SOAT2 | 2760547, 7822296, 9242919 Closed in the default model.
Glycerol-3-Phosphate 1-O-Acyltransferase | sn-glycerol-3-phosphate + (2E)-hexadecenoyl-CoA → 1-acylglycerol-3P-palmn + CoA | cytosol | 2.3.1.15 | GPAT3 or GPAT4 | 12573444, 17170135, 17389595
D-Galactosyl-N-Acetyl-D-Galactosaminyl- (N-Acetylneuraminyl)-D- Galactosyl-D-Glucosylceramide Galactohydrolase | H2O + GM1 → galactose + GM2 | extracellular | 3.2.1.23 | GLB1 | 12133002, 4475632, 5810070
Acyl-CoA Oxidase | butyryl-CoA + ubiquinone → crotonyl-CoA + ubiquinol | mitochondria | 1.3.3.6 | ACOX3 or ACOX1 | 17603022, 1774065, 3597357, 6240978, 7876265 Closed in the default model.
Long-Chain-Acyl Coenzyme A Dehydrogenase | gamma-linolenoyl-CoA + 4 H+ + 2 malonyl-CoA + 2 NADPH + 2 O2 → 4 CO2 + 2 CoA + dihomo-gamma-linolenoyl-CoA + 2 H2O + 2 NADP+ | endoplasmic reticulum | 2.3.1.86 | - | - Closed in the default model.
Dihydrolipoyl Dehydrogenase | H+ + H2O2 + thiocyanate → H2O + hypothiocyanite | extracellular | 1.8.1.4 | LPO | 11013238, 9665099 Closed in the default model.
RE0936E | H2O + beta-casomorphin → isoleucine + beta-casomorphin (1-6) | extracellular | - | ACE2 | 10969042, 11815627 Closed in the default model.
RE0937E | H2O + neocasomorphin → isoleucine + neocasomorphin (1-5) | extracellular | 3.1.6.2 | ACE2 | 10969042, 11815627 Closed in the default model.
RE0938E | H2O + apelin-13 → phenylalanine + apelin-(1-12) | extracellular | - | ACE2 | 10969042, 11384769, 11815627 Closed in the default model.
Peroxidase | 3 H2O2 + 2 Cyanosulfurous Acid Anion → 6 H+ + 2 H2O + 2 sulfite + 2 Cyanate | extracellular | 1.11.1.7 | LPO | 11013238
2',3'-Cyclic-Nucleotide 3'-Phosphodiesterase | H2O + 2,3-cyclic-UMP ⇌ H+ + 3-UMP | extracellular | 3.1.4.37 | CNP | 12225906
Chymase | 2 H2O + kinetensin → leucine + phenylalanine + kinetensin 1-7 | extracellular | 3.4.21.39 | CMA1 | 1800960 Closed in the default model.
Carboxypeptidase A | H2O + kinetensin → leucine + kinetensin 1-8 | extracellular | 3.4.17.1 | CPA1 or CPA2 or CPA5 or CPA6 | 1800960 Closed in the default model.
Carboxypeptidase A | H2O + neuromedin N → leucine + neuromedin N(1-4) | extracellular | 3.4.17.1 | CPA1 or CPA2 or CPA5 or CPA6 | 1309362 Closed in the default model.
Peptidyl-Dipeptidase A | H2O + N-acetyl-seryl-aspartyl-lysyl-proline → N-acetyl-seryl-aspartate + lysyl-proline | extracellular | 3.4.15.1 | ACE2 or ACE | 11244003 Closed in the default model.
Peroxidase | chloride + H+ + H2O2 ⇌ H2O + hypochlorite | extracellular | 1.11.1.7 | LPO | 10753880
Peroxidase | H+ + nitrite + hypochlorite ⇌ H2O + nitryl-chloride | extracellular | 1.11.1.7 | LPO | 9450756
Beta-Glucuronidase | H2O + gamma-CEHC-glucuronide ⇌ H+ + glucuronate + gamma-carboxyethyl-hydroxychroman | extracellular | 3.2.1.31 | KL | 10191290
Beta-Glucuronidase | H2O + alpha-CEHC-glucuronide → H+ + glucuronate + 3-carboxy-alpha-chromanol | extracellular | 3.2.1.31 | KL | 10191290, 10690708, 11087858, 11818531 Closed in the default model.
P-Cresol Sulfate Formation from P-Cresol | PAPS + P-Cresol → PAP + P-Cresol Sulfate | cytosol | - | SULT1A1 | 19667173, 22306194
Oxaloacetate Decarboxylase | H+ + OAA → CO2 + pyruvate | cytosol | - | - | - Closed in the default model.
Transport of De-Fuc Form of Pa6, Lysosomal | de-Fuc form of PA6 (wo peptide linkage) [cytosol] → de-Fuc form of PA6 (wo peptide linkage) [lysosome] | several | - | - | - Closed in the default model.
2-Deoxyuridine 5-Diphosphate:Oxidized-Thioredoxin 2-Oxidoreductase | dADP + H2O + oxidized thioredoxin → ADP + thioredoxin | mitochondria | 1.17.4.1 | (RRM2B and TXN2 and RRM1 and RRM2) or (RRM2B and TXN and RRM1 and RRM2) | 5553404, 5671058
NADPH:Oxidized-Thioredoxin Oxidoreductase | NADP+ + thioredoxin → H+ + NADPH + oxidized thioredoxin | mitochondria | 1.8.1.9 | TXNRD2 or TXNRD1 | 5553404, 5671058
2-Deoxyuridine 5-Diphosphate:Oxidized-Thioredoxin 2-Oxidoreductase | dGDP + H2O + oxidized thioredoxin → GDP + thioredoxin | mitochondria | 1.17.4.1 | (RRM2B and TXN2 and RRM1 and RRM2) or (RRM2B and TXN and RRM1 and RRM2) | 5553404, 5671058